AGORA2 Enterococcus faecalis UAA948: Glutathione metabolism
Organism: Enterococcus faecalis UAA948
4 reactions and 4 genes.

- L-cysteinylglycine + H2O => L-cysteine + Glycine in the cytosol. Alanyl Aminopeptidase (Cys-Gly) (EC 3.4.11.1, 3.4.11.2, 3.4.11.23, 3.4.13.-, 3.4.13.18), encoded by U9G_RS14070 or U9G_RS08915.
- ATP + L-cysteine + L-glutamate => ADP + gamma-L-Glutamyl-L-cysteine + H+ + phosphate in the cytosol. Gamma-Glutamylcysteine Synthetase (EC 6.3.2.2), encoded by U9G_RS18600.
- ATP + gamma-L-Glutamyl-L-cysteine + Glycine => ADP + Reduced glutathione + H+ + phosphate in the cytosol. Glutathione Synthetase (EC 6.3.2.3), encoded by U9G_RS18600.
- 2 Reduced glutathione + NADP+ <=> Oxidized glutathione + H+ + NADPH in the cytosol. glutathione disulfide reductase (EC 1.8.1.7), encoded by U9G_RS19365.